AGORA2 Blautia torques ERR1022479: Propanoate metabolism
Organism: Blautia torques ERR1022479
4 reactions and 11 genes.

reaction | equation | compartment | EC | gene rule | PMID
Acetoacetyl Coenzyme A:Acetate Coa-Transferase | Acetoacetate + ATP + Coenzyme A -> Acetoacetyl-CoA + AMP + Diphosphate | cytosol | 6.2.1.16 | (ERR1022479.contigs.RAST.CDS.5217 or ERR1022479.contigs.RAST.CDS.5391 or ERR1022479.contigs.RAST.CDS.3726 or ERR1022479.contigs.RAST.CDS.1221) and unknown gene | -
2-Oxobutanoate formate lyase | 2-Oxobutanoate + Coenzyme A -> Formate + Propanoyl-CoA | cytosol | 2.3.1.54 | ERR1022479.contigs.RAST.CDS.4214 or ERR1022479.contigs.RAST.CDS.4247 or ERR1022479.contigs.RAST.CDS.2874 | -
Phosphate acetyltransferase | hydrogenphosphate + Propanoyl-CoA -> Coenzyme A + Propanoyl phosphate | cytosol | 2.3.1.8 | ERR1022479.contigs.RAST.CDS.3938 or ERR1022479.contigs.RAST.CDS.4581 | -
Propionate kinase | ADP + Propanoyl phosphate <-> ATP + Propionate | cytosol | 2.7.2.1 | ERR1022479.contigs.RAST.CDS.3980 or ERR1022479.contigs.RAST.CDS.4582 | -